One subsystem of EMBL GEMs Campylobacter sputorum bv faecalis CCUG 20703, a genome-scale metabolic model of Campylobacter sputorum bv faecalis CCUG 20703: 12 reactions and 9 genes.
The model file names no subsystems; reactions are grouped by the subsystem or pathway that their identifiers have in BiGG, VMH, KEGG or MetaCyc, so a group may be only a fragment of its pathway.

1. Enolase, EC 4.2.1.11
   D-Glycerate 2-phosphate <-> H2O + Phosphoenolpyruvate  (cytosol)
   Genes: WP_089188749.1

2. Pyruvate kinase, EC 2.7.1.40
   ADP + H+ + Phosphoenolpyruvate -> ATP + Pyruvate  (cytosol)
   Genes: WP_089188505.1

3. Glucose 6 phosphate isomerase, EC 5.3.1.9
   Beta D glucose 6 phosphate <-> D-Fructose 6-phosphate  (cytosol)

4. Phosphofructokinase (ppi-dependent, EC 2.7.1.90
   D-Fructose 6-phosphate + Diphosphate -> D-Fructose 1,6-bisphosphate + H+ + Phosphate  (cytosol)

5. Fructose-bisphosphate aldolase, EC 4.1.2.13
   D-Fructose 1,6-bisphosphate <-> Dihydroxyacetone phosphate + Glyceraldehyde 3-phosphate  (cytosol)
   Genes: WP_089188043.1

6. Triose-phosphate isomerase, EC 5.3.1.1
   Dihydroxyacetone phosphate <-> Glyceraldehyde 3-phosphate  (cytosol)
   Genes: WP_089187908.1

7. Glyceraldehyde-3-phosphate dehydrogenase, EC 1.2.1.59
   Glyceraldehyde 3-phosphate + NAD+ + Phosphate <-> 3-Phospho-D-glyceroyl phosphate + H+ + NADH  (cytosol)
   Genes: WP_089187910.1

8. Glyceraldehyde-3-phosphate dehydrogenase (NAD(P)+) (phosphorylating), EC 1.2.1.59
   3-Phospho-D-glyceroyl phosphate + H+ + NADPH -> Glyceraldehyde 3-phosphate + NADP+ + Phosphate  (cytosol)
   Genes: WP_089187910.1

9. Phosphoglycerate kinase, EC 2.7.2.3
   3-Phospho-D-glycerate + ATP <-> 3-Phospho-D-glyceroyl phosphate + ADP  (cytosol)
   Genes: WP_089187909.1

10. Fructose-bisphosphatase, EC 3.1.3.11
   D-Fructose 1,6-bisphosphate + H2O -> D-Fructose 6-phosphate + Phosphate  (cytosol)
   Genes: WP_089188398.1

11. Glucose-6-phosphate isomerase, EC 5.3.1.9
   D-Glucose 6-phosphate <-> D-Fructose 6-phosphate  (cytosol)
   Genes: WP_089183300.1

12. Phosphoglycerate mutase, EC 5.4.2.12
   D-Glycerate 2-phosphate <-> 3-Phospho-D-glycerate  (cytosol)
   Genes: WP_089188201.1

Subsystem: Glycolysis / Gluconeogenesis